NAD metabolism in Staphylococcus aureus subsp aureus USA300
Subsystem of AGORA2 Staphylococcus aureus subsp aureus USA300, a genome-scale metabolic model of Staphylococcus aureus subsp aureus USA300, version 2.01. It holds 10 reactions and 8 genes.

1. NAD Kinase (NADK), EC 2.7.1.23
   ATP + NAD+ -> ADP + H+ + NADP+  (cytosol)
   Genes: NRS_RS05095

2. NAD kinase (dTTP) (NADK2), EC 2.7.1.23
   dTTP + NAD+ -> dTDP + H+ + NADP+  (cytosol)
   Genes: NRS_RS05095

3. Purine-Nucleoside Phosphorylase (PNP), EC 2.4.2.-, 2.4.2.1
   phosphate + N-Ribosylnicotinamide <-> H+ + Nicotinamide + alpha-D-Ribose 1-phosphate  (cytosol)
   Genes: NRS_RS11860 or NRS_RS00805

4. nicotinamidase (NNAM), EC 3.5.1.19
   H2O + Nicotinamide -> Nicotinate + Ammonium  (cytosol)
   Genes: NRS_RS10715

5. NAPRTase (NAPRT), EC 2.4.2.11
   H+ + Nicotinate + 5-Phospho-alpha-D-ribose 1-diphosphate -> Nicotinate D-ribonucleotide + Diphosphate  (cytosol)
   Genes: NRS_RS10685

6. Nicotinate-Nucleotide Adenylyltransferase (NNATr), EC 2.7.7.1, 2.7.7.18
   ATP + H+ + Nicotinate D-ribonucleotide -> Deamino-NAD+ + Diphosphate  (cytosol)
   Genes: 367830.3.306_4.peg

7. NAD synthase (nh3) (NADS1), EC 6.3.1.5, 6.3.5.1
   ATP + Deamino-NAD+ + Ammonium -> AMP + H+ + NAD+ + Diphosphate  (cytosol)
   Genes: 367830.3.1950.peg

8. Nicotinate-nucleotide dimethylbenzimidazole phosphoribosyltransferase (NNDMBRT), EC 2.4.2.21
   5,6-Dimethylbenzimidazole + Nicotinate D-ribonucleotide -> N1-(5-Phospho-alpha-D-ribosyl)-5,6-dimethylbenzimidazole + H+ + Nicotinate  (cytosol)

9. nucleotide phosphatase (NP1_r), EC 2.4.2.1
   H+ + Nicotinate + alpha-D-Ribose 1-phosphate <-> Nicotinate D-ribonucleoside + phosphate  (cytosol)
   Genes: NRS_RS00805 or NRS_RS11860

10. Nicotinate D-Ribonucleotide Phosphohydrolase (NT5C), EC 3.1.3.-, 3.1.3.5
   H2O + Nicotinate D-ribonucleotide -> Nicotinate D-ribonucleoside + phosphate  (cytosol)
   Genes: NRS_RS00170